One subsystem of AGORA2 Streptococcus agalactiae GB00601, a genome-scale metabolic model of Streptococcus agalactiae GB00601, version 2.01: 70 reactions and 49 genes.

1. 2,3-Cyclic UMP 3-nucleotidohydrolase, EC 3.1.4.16
   2,3-cyclic UMP(1-) + H2O → 3-UMP(2-) + H+  (cytosol)
   Genes: SAG0332_RS118025 or WP_000033934.1
   MetaNetX MNXR34

2. 2,3-Cyclic CMP 3-nucleotidohydrolase, EC 3.1.4.16
   2,3-Cyclic CMP + H2O → 3-cmp + H+  (cytosol)
   Genes: WP_000033934.1 or SAG0332_RS118025
   MetaNetX MNXR35

3. 2,3-Cyclic AMP 3-nucleotidohydrolase, EC 3.1.4.16
   2,3-Cyclic AMP + H2O → 3-AMP(2-) + H+  (cytosol)
   Genes: SAG0332_RS118025 or WP_000033934.1
   MetaNetX MNXR36

4. 2,3-Cyclic GMP 3-nucleotidohydrolase, EC 3.1.4.16
   2,3-Cyclic GMP + H2O → 3-GMP + H+  (cytosol)
   Genes: SAG0332_RS118025 or WP_000033934.1
   MetaNetX MNXR37

5. Adenylate Kinase, EC 2.7.4.3
   AMP + ATP ⇌ 2 ADP  (cytosol)
   Genes: 1154923.3.913_17.peg
   Rhea 12976; KEGG R00127; MetaNetX MNXR95450

6. Adentylate Kinase (GTP), EC 2.7.4.10, 2.7.4.4
   AMP + GTP ⇌ ADP + GDP  (cytosol)
   Genes: 1154923.3.913_17.peg
   MetaNetX MNXR95452

7. Adenylate Cyclase, EC 4.6.1.1
   ATP → 3,5-cyclic AMP(1-) + Diphosphate  (cytosol)
   Genes: (SAG0332_RS114280 or WP_000149079.1) or (WP_000149079.1 or SAG0332_RS114280)
   Rhea 15392; KEGG R00089; MetaNetX MNXR95444

8. ADPribose Diphosphatase, EC 3.6.1.13
   ADPribose + H2O → AMP + 2 H+ + alpha-D-Ribose 5-phosphate  (cytosol)
   Genes: SAG0332_RS112345 or QOR44_RS07540
   MetaNetX MNXR95480

9. 3, 5-Bisphosphate Nucleotidase, EC 3.1.3.7, 3.1.3.97
   H2O + adenosine 3,5-bismonophosphate(4-) → AMP + phosphate  (cytosol)
   Rhea 10043; KEGG R00188; MetaNetX MNXR96321

10. ATPcytidine 5-Phosphotransferase, EC 2.7.1.213, 2.7.1.48
   ATP + Cytidine → ADP + CMP + H+  (cytosol)
   Genes: SAG0332_RS111685 or udk
   Rhea 24677; KEGG R00513; MetaNetX MNXR97041

11. cytidine kinase (GTP), EC 2.7.1.213, 2.7.1.48
   Cytidine + GTP → CMP + GDP + H+  (cytosol)
   Genes: SAG0332_RS111685 or udk
   Rhea 28165; KEGG R00517; MetaNetX MNXR97042

12. Cytidylate Kinase (CMP), EC 2.7.4.14, 2.7.4.25
   ATP + CMP ⇌ ADP + CDP  (cytosol)
   Genes: WP_001084715.1 or SAG0332_RS118845
   Rhea 11603; KEGG R00512; MetaNetX MNXR97047

13. adenylate kinase (CTP)
   AMP + CTP ⇌ ADP + CDP  (cytosol)
   Genes: 1154923.3.913_17.peg

14. Nucleoside-Diphosphate Kinase (ATP:CDP), EC 2.7.4.6
   ATP + CDP ⇌ ADP + CTP  (cytosol)
   Genes: SAG0332_RS117730 or ndk
   Rhea 25240; KEGG R00570; MetaNetX MNXR101936

15. ribonucleoside-triphosphate reductase (CTP), EC 1.17.4.2
   CTP + Reduced thioredoxin → dCTP + H2O + Oxidized thioredoxin  (cytosol)
   Genes: SAG0332_RS114930
   KEGG R02022; MetaNetX MNXR104076

16. adenylate kinase (dCTP)
   AMP + dCTP ⇌ ADP + dCDP  (cytosol)
   Genes: 1154923.3.913_17.peg

17. Cytidylate Kinase (dCMP), EC 2.7.4.13, 2.7.4.14, 2.7.4.25
   ATP + dCMP ⇌ ADP + dCDP  (cytosol)
   Genes: SAG0332_RS118845 or WP_001084715.1
   Rhea 25097; KEGG R01665; MetaNetX MNXR97053

18. Nucleoside-Diphosphate Kinase (ATP:dCDP), EC 2.7.4.6
   ATP + dCDP ⇌ ADP + dCTP  (cytosol)
   Genes: SAG0332_RS117730 or ndk
   Rhea 27681; KEGG R02326; MetaNetX MNXR101939

19. Ribonucleoside-Diphosphate Reductase (CDP), EC 1.17.4.1
   CDP + Reduced thioredoxin → dCDP + H2O + Oxidized thioredoxin  (cytosol)
   Genes: (SAG0332_RS118030 or SAG0332_RS116265) and (SAG0332_RS111650 or SAG0332_RS116270) and (SAG0332_RS116260 or SAG0332_RS111645)
   KEGG R02024; MetaNetX MNXR104064

20. Deoxyuridine Kinase (ATP:Deoxyuridine), EC 2.7.1.145, 2.7.1.21
   ATP + Deoxyuridine → ADP + dUMP + H+  (cytosol)
   Genes: SAG0332_RS114195 or QOR44_RS05390
   Rhea 28209; KEGG R02099; MetaNetX MNXR97817

21. Thymidylate Synthase, EC 2.1.1.45
   dUMP + 5,10-Methylenetetrahydrofolate → 7,8-Dihydrofolate + dTMP  (cytosol)
   Genes: 1154923.3.271_20.peg
   KEGG R02101; MetaNetX MNXR104889

22. DTMP Kinase, EC 2.7.4.12, 2.7.4.13, 2.7.4.9
   ATP + dTMP → ADP + dTDP  (cytosol)
   Genes: WP_000715592.1 or SAG0332_RS112500
   Rhea 13520; KEGG R02094; MetaNetX MNXR97804

23. adenylate kinase (dTTP)
   AMP + dTTP ⇌ ADP + dTDP  (cytosol)
   Genes: 1154923.3.913_17.peg

24. Nucleoside-Diphosphate Kinase (ATP:dTDP), EC 2.7.4.6
   ATP + dTDP ⇌ ADP + dTTP  (cytosol)
   Genes: SAG0332_RS117730 or ndk
   Rhea 27685; KEGG R02093; MetaNetX MNXR101937

25. ATP:dUMP Phosphotransferase, EC 3.2.1.18
   ATP + dUMP ⇌ ADP + dUDP  (cytosol)
   Genes: gmk or SAG0332_RS113440
   MetaNetX MNXR70065

26. adenylate kinase (dUTP)
   AMP + dUTP ⇌ ADP + dUDP  (cytosol)
   Genes: 1154923.3.913_17.peg

27. Nucleoside-Diphosphate Kinase (ATP:dUDP), EC 2.7.4.6
   ATP + dUDP ⇌ ADP + dUTP  (cytosol)
   Genes: SAG0332_RS117730 or ndk
   Rhea 28585; KEGG R02331; MetaNetX MNXR101938

28. Deoxyuridine Phosphorylase, EC 2.4.2.1, 2.4.2.2, 2.4.2.3, 2.4.2.4
   Deoxyuridine + phosphate ⇌ 2-Deoxy-D-ribose 1-phosphate + uracil  (cytosol)
   Genes: (SAG0332_RS115530 or SAG0332_RS115520) or (deoD or WP_000173383.1)
   Rhea 22827; KEGG R02484; MetaNetX MNXR97818

29. Nucleoside-Diphosphate Kinase (ATP:GDP), EC 2.7.4.6
   ATP + GDP ⇌ ADP + GTP  (cytosol)
   Genes: SAG0332_RS117730 or ndk
   Rhea 27689; KEGG R00330; MetaNetX MNXR96119

30. Nucleoside-Diphosphate Kinase (ATP:DIDP), EC 2.7.4.6
   ATP + dIDP ⇌ ADP + dITP(4-)  (cytosol)
   Genes: ndk
   Rhea 30942; KEGG R03530; MetaNetX MNXR101934

31. Nucleoside-Diphosphate Kinase (ATP:UDP), EC 2.7.4.6
   ATP + UDP ⇌ ADP + UTP  (cytosol)
   Genes: 1154923.3.579_16.peg
   Rhea 25101; KEGG R00156; MetaNetX MNXR101935

32. CTP Synthase (NH3), EC 6.3.4.2
   ATP + Ammonium + UTP → ADP + CTP + 2 H+ + phosphate  (cytosol)
   Genes: SAG0332_RS113970 or (WP_000514054.1 or SAG0332_RS113880)
   Rhea 16600; KEGG R00571; MetaNetX MNXR96944

33. UTPcytidine 5-phosphotransferase, EC 2.7.1.48
   Cytidine + UTP → CMP + H+ + UDP  (cytosol)
   Genes: SAG0332_RS111685 or udk
   MetaNetX MNXR73672

34. ribonucleoside-triphosphate reductase (UTP), EC 1.17.4.2
   Reduced thioredoxin + UTP → dUTP + H2O + Oxidized thioredoxin  (cytosol)
   Genes: SAG0332_RS114930
   KEGG R02023; MetaNetX MNXR104079

35. Uridine triphosphate:AMP phosphotransferase, EC 2.7.4.10
   AMP + UTP ⇌ ADP + UDP  (cytosol)
   Genes: 1154923.3.913_17.peg
   MetaNetX MNXR73615

36. ATP:nucleoside-phosphate phosphotransferase
   ATP + Nucleoside phosphate ⇌ ADP + Nucleoside diphosphate  (cytosol)
   Genes: gmk or SAG0332_RS113440

37. 5-Nucleotidase (AMP), EC 3.1.3.5
   AMP + H2O → Adenosine + phosphate  (cytosol)
   Genes: SAG0332_RS119135
   Rhea 29378; KEGG R00183; MetaNetX MNXR102037

38. Adenosine Kinase, EC 2.7.1.20, 2.7.1.74
   Adenosine + ATP → ADP + AMP + H+  (cytosol)
   Genes: SAG0332_RS112150 or WP_000930248.1
   Rhea 20827; KEGG R00185; MetaNetX MNXR95456

39. Purine-Nucleoside Phosphorylase (Adenosine), EC 2.4.2.1
   Adenosine + phosphate ⇌ Adenine + alpha-D-Ribose 1-phosphate  (cytosol)
   Genes: (SAG0332_RS115530 or SAG0332_RS115520) or (deoD or WP_000173383.1)
   Rhea 27645; KEGG R01561; MetaNetX MNXR103343

40. Purine-Nucleoside Phosphorylase (Xanthosine), EC 2.4.2.-, 2.4.2.1
   phosphate + xanthosine ⇌ alpha-D-Ribose 1-phosphate + Xanthine  (cytosol)
   Genes: (SAG0332_RS115520 or SAG0332_RS115530) or (deoD or WP_000173383.1)
   Rhea 27641; KEGG R02297; MetaNetX MNXR103349

41. Ribonucleoside-Diphosphate Reductase (ADP), EC 1.17.4.1
   ADP + Reduced thioredoxin → dADP + H2O + Oxidized thioredoxin  (cytosol)
   Genes: (SAG0332_RS116260 or SAG0332_RS111645) and (SAG0332_RS116265 or SAG0332_RS118030) and (SAG0332_RS111650 or SAG0332_RS116270)
   KEGG R02017; MetaNetX MNXR104060

42. adenylate kinase (dATP)
   AMP + dATP ⇌ ADP + dADP  (cytosol)
   Genes: 1154923.3.913_17.peg

43. guanylate kinase (GMPdATP), EC 2.7.4.8
   dATP + GMP ⇌ dADP + GDP  (cytosol)
   Genes: SAG0332_RS113440 or gmk
   MetaNetX MNXR69139

44. Nucleoside-Diphosphate Kinase (ATP:dADP), EC 2.7.4.6
   ATP + dADP ⇌ ADP + dATP  (cytosol)
   Genes: SAG0332_RS117730 or ndk
   Rhea 27677; KEGG R01137; MetaNetX MNXR101940

45. ATP:AMP Phosphotransferase Ec:2.7.4.11
   ATP + dAMP(2-) ⇌ ADP + dADP  (cytosol)
   Genes: WP_001050420.1 or SAG0332_RS116155
   MetaNetX MNXR68634

46. Ribonucleoside-Diphosphate Reductase (GDP), EC 1.17.4.1
   GDP + Reduced thioredoxin → dGDP + H2O + Oxidized thioredoxin  (cytosol)
   Genes: (SAG0332_RS116265 or SAG0332_RS118030) and (SAG0332_RS116270 or SAG0332_RS111650) and (SAG0332_RS111645 or SAG0332_RS116260)
   KEGG R02019; MetaNetX MNXR104062

47. adenylate kinase (dGTP)
   AMP + dGTP ⇌ ADP + dGDP  (cytosol)
   Genes: 1154923.3.913_17.peg

48. Deoxyguanylate Kinase (dGMP:ATP), EC 2.7.4.12, 2.7.4.13, 2.7.4.8
   ATP + dGMP ⇌ ADP + dGDP  (cytosol)
   Genes: (gmk or SAG0332_RS113440) or (SAG0332_RS113440 or gmk)
   Rhea 12700; KEGG R02090; MetaNetX MNXR97320

49. Nucleoside-Diphosphate Kinase (ATP:dGDP), EC 2.7.4.6
   ATP + dGDP ⇌ ADP + dGTP  (cytosol)
   Genes: SAG0332_RS117730 or ndk
   Rhea 27693; KEGG R01857; MetaNetX MNXR96118

50. Nucleoside triphosphate tripolyhydrolase, EC 3.1.5.1
   dGTP + H2O → Deoxyguanosine + triphosphate(5-)  (cytosol)
   Genes: SAG0332_RS116810
   MetaNetX MNXR69563

51. ATP:Deoxyguanosine 5-Phosphotransferase, EC 2.7.1.113
   ATP + Deoxyguanosine → ADP + dGMP + H+  (cytosol)
   Genes: ((SAG0332_RS114445 or WP_000909526.1) and SAG0332_RS114445) or SAG0332_RS114445
   MetaNetX MNXR1527

52. 5-Nucleotidase (dGMP), EC 3.1.3.5, 3.1.3.89
   dGMP + H2O → Deoxyguanosine + phosphate  (cytosol)
   Genes: SAG0332_RS119135
   Rhea 29382; KEGG R01968; MetaNetX MNXR102038

53. adenylate kinase (Inorganic triphosphate), EC 2.7.4.3
   AMP + triphosphate(5-) ⇌ ADP + Diphosphate  (cytosol)
   Genes: SAG0332_RS116155 or WP_001050420.1
   MetaNetX MNXR480

54. Ribonucleoside-Diphosphate Reductase (UDP), EC 1.17.4.1
   Reduced thioredoxin + UDP → dUDP + H2O + Oxidized thioredoxin  (cytosol)
   Genes: (SAG0332_RS116270 or SAG0332_RS111650) and (SAG0332_RS116265 or SAG0332_RS118030) and (SAG0332_RS116260 or SAG0332_RS111645)
   KEGG R02018; MetaNetX MNXR104066

55. ribonucleoside-triphosphate reductase (ATP), EC 1.17.4.2
   ATP + Reduced thioredoxin → dATP + H2O + Oxidized thioredoxin  (cytosol)
   Genes: SAG0332_RS114930
   KEGG R02014; MetaNetX MNXR104070

56. ribonucleoside-triphosphate reductase (GTP), EC 1.17.4.2
   GTP + Reduced thioredoxin → dGTP + H2O + Oxidized thioredoxin  (cytosol)
   Genes: SAG0332_RS114930
   KEGG R02020; MetaNetX MNXR104073

57. Thymidine Kinase (ATP:Thymidine), EC 2.7.1.145, 2.7.1.21
   ATP + Thymidine → ADP + dTMP + H+  (cytosol)
   Genes: QOR44_RS05390 or SAG0332_RS114195
   KEGG R01567; MetaNetX MNXR104885

58. UMP Kinase, EC 2.7.4.14, 2.7.4.22, 2.7.4.4
   ATP + UMP ⇌ ADP + UDP  (cytosol)
   Genes: (SAG0332_RS116155 or WP_001050420.1) or (SAG0332_RS113440 or gmk)
   KEGG R00158; MetaNetX MNXR105118

59. Adenylosuccinate Synthase, EC 6.3.4.4
   L-aspartate + GTP + IMP → N6-(1,2-Dicarboxyethyl)-AMP + GDP + 2 H+ + phosphate  (cytosol)
   Genes: 1154923.3.1239.peg
   Rhea 15756; KEGG R01135; MetaNetX MNXR95495

60. ITPcytidine 5-phosphotransferase, EC 2.7.4.14
   Cytidine + ITP(3-) → CMP + H+ + IDP(3-)  (cytosol)
   Genes: SAG0332_RS118845 or WP_001084715.1
   MetaNetX MNXR73711

61. Nucleoside-Diphosphate Kinase (ATP:IDP), EC 2.7.4.6
   ATP + IDP(3-) ⇌ ADP + ITP(3-)  (cytosol)
   Genes: SAG0332_RS117730 or ndk
   Rhea 30350; KEGG R00722; MetaNetX MNXR101941

62. Deoxyadenosine Deaminase, EC 3.5.4.4
   2-deoxyadenosine + H2O + H+ → Deoxyinosine + Ammonium  (cytosol)
   Genes: SAG0332_RS116935 or WP_000189639.1
   Rhea 28193; KEGG R02556; MetaNetX MNXR97076

63. Deoxyadenosine Kinase, EC 2.7.1.145, 2.7.1.74, 2.7.1.76
   ATP + 2-deoxyadenosine → ADP + dAMP(2-) + H+  (cytosol)
   Genes: (SAG0332_RS114445 or WP_000909526.1) and SAG0332_RS114445
   Rhea 23455; KEGG R02089; MetaNetX MNXR97079

64. 5-Nucleotidase (dAMP), EC 3.1.3.5, 3.1.3.89
   dAMP(2-) + H2O → 2-deoxyadenosine + phosphate  (cytosol)
   Genes: SAG0332_RS119135
   Rhea 29374; KEGG R02088; MetaNetX MNXR102036

65. Guanylate Kinase (GMP:ATP), EC 2.7.4.8
   ATP + GMP ⇌ ADP + GDP  (cytosol)
   Genes: (SAG0332_RS113440 or gmk) or (gmk or SAG0332_RS113440)
   Rhea 20783; KEGG R00332; MetaNetX MNXR100144

66. GMP Reductase, EC 1.7.1.7
   GMP + 2 H+ + NADPH → IMP + NADP+ + Ammonium  (cytosol)
   Genes: 1154923.3.1289.peg
   Rhea 17188; KEGG R01134; MetaNetX MNXR100382

67. IMP Dehydrogenase, EC 1.1.1.205
   H2O + IMP + NAD+ → H+ + NADH + Xanthosine 5-phosphate  (cytosol)
   Genes: 1154923.3.640_19.peg
   Rhea 11711; KEGG R01130; MetaNetX MNXR100830

68. GMP Synthase, EC 6.3.5.2
   ATP + L-glutamine + H2O + Xanthosine 5-phosphate → AMP + L-glutamate + GMP + 2 H+ + Diphosphate  (cytosol)
   Genes: 1154923.3.1067_17.peg
   Rhea 11683; KEGG R01231; MetaNetX MNXR100384

69. 5-Nucleotidase (GMP), EC 3.1.3.5
   GMP + H2O → Guanosine + phosphate  (cytosol)
   Genes: SAG0332_RS119135
   Rhea 27717; KEGG R01227; MetaNetX MNXR100381

70. 5-Nucleotidase (XMP), EC 3.1.3.5
   H2O + Xanthosine 5-phosphate → phosphate + xanthosine  (cytosol)
   Genes: SAG0332_RS119135
   Rhea 28533; KEGG R02719; MetaNetX MNXR102029

Subsystem: Nucleotide interconversion